Thiamine metabolism in Staphylococcus aureus M0334
Subsystem of AGORA2 Staphylococcus aureus M0334, a genome-scale metabolic model of Staphylococcus aureus M0334, version 2.01. It holds 12 reactions and 9 genes.

1. 4-amino-5-hydroxymethyl-2-methylpyrimidine synthetase
   5-amino-1-(5-phospho-D-ribosyl)imidazole + H2O => 4-Amino-5-hydroxymethyl-2-methylpyrimidine + glycolaldehyde + 0.5 O2 + phosphate  (cytosol)
   MetaNetX MNXR80464

2. hydroxymethylpyrimidine kinase (ATP), EC 2.7.1.49
   4-Amino-5-hydroxymethyl-2-methylpyrimidine + ATP => 4-Amino-2-methyl-5-phosphomethylpyrimidine + ADP + H+  (cytosol)
   Genes: UGS_RS05000
   MetaNetX MNXR2985

3. phosphomethylpyrimidine kinase, EC 2.7.4.7
   4-Amino-2-methyl-5-phosphomethylpyrimidine + ATP => 2-Methyl-4-amino-5-hydroxymethylpyrimidine diphosphate + ADP  (cytosol)
   Genes: 1158522.3.162_18.peg
   MetaNetX MNXR69768

4. thiamine-phosphate diphosphorylase, EC 2.5.1.3
   2-Methyl-4-amino-5-hydroxymethylpyrimidine diphosphate + 4-Methyl-5-(2-phosphoethyl)-thiazole + H+ => Diphosphate + Thiamin monophosphate  (cytosol)
   Genes: UGS_RS04990
   MetaNetX MNXR55960

5. Thiamin Phosphatase, EC 3.1.3.1, 3.1.3.100, 3.1.3.2
   H2O + Thiamin monophosphate => phosphate + Thiamin  (cytosol)
   KEGG R02135; MetaNetX MNXR104823

6. Thiamin Pyrophosphokinase (Ec 2.7.6.2)
   ATP + Thiamin => AMP + H+ + Thiamine diphosphate  (cytosol)
   Genes: UGS_RS13990
   KEGG R00619; MetaNetX MNXR104886

7. thiaminase, EC 3.5.99.2
   H2O + Thiamin => 4-Amino-5-hydroxymethyl-2-methylpyrimidine + 4-Methyl-5-(2-hydroxyethyl)-thiazole + H+  (cytosol)
   Genes: UGS_RS05005
   MetaNetX MNXR5106

8. hydroxyethylthiazole kinase, EC 2.7.1.50
   4-Methyl-5-(2-hydroxyethyl)-thiazole + ATP => 4-Methyl-5-(2-phosphoethyl)-thiazole + ADP + H+  (cytosol)
   Genes: UGS_RS04995
   MetaNetX MNXR2946

9. Thiamine-phosphate diphosphorylase
   2-Methyl-4-amino-5-hydroxymethylpyrimidine diphosphate + 4-Methyl-5-[2-(phosphonooxy)ethyl]-1,3-thiazole-2-carboxylate + 2 H+ <=> CO2 + Diphosphate + Thiamin monophosphate  (cytosol)
   Genes: 1158522.3.160_5.peg

10. 4-amino-2-methyl-5-phosphomethylpyrimidine synthetase
   5-amino-1-(5-phospho-D-ribosyl)imidazole + H2O + NAD+ => 4-Amino-2-methyl-5-phosphomethylpyrimidine + 2 Formate + 3 H+ + NADH  (cytosol)
   MetaNetX MNXR68362

11. tRNA uracil 4-sulfurtransferase
   Adenylyl-[ThiS protein] + S-sulfanylcysteine-[IscS protein] + NADPH <=> AMP + HS-[IscS protein] + NADP+ + Thiocarboxy-[ThiS protein]  (cytosol)
   Genes: 1158522.3.2515_21.peg

12. thiazole phosphate synthesis
   ATP + L-cysteine + 1-deoxy-D-xylulose 5-phosphate + L-tyrosine => 4-Hydroxy-benzyl alcohol + 4-Methyl-5-(2-phosphoethyl)-thiazole + L-alanine + AMP + CO2 + H2O + H+ + Diphosphate  (cytosol)
   Genes: unknown genes and UGS_RS16230
   MetaNetX MNXR69971